Path2Models BMID000000140654: Nitrogen metabolism
Organism: Methylobacterium extorquens (strain DSM 5838 / DM4)
19 reactions and 36 genes.
The model assigns no subsystems; reactions are grouped by the KEGG pathway of their KEGG reaction, so a group may be only a fragment of its pathway. Arrows are two-way because the pipeline did not curate directions.

- H(+) + L-glutamine zwitterion + ADP + phosphate ⇌ NH4(+) + ATP + L-glutamate in the intracellular. L-Glutamate:ammonia ligase (ADP-forming) (EC 6.3.1.2), encoded by glnT or METD_RS14075 or glnA or glnT or METD_RS14070 or MetaCyc_GJA1_2557_MONOMER or MetaCyc_GJA1_3087_MONOMER or MetaCyc_GJA1_3088_MONOMER or MetaCyc_GJA1_4605_MONOMER. KEGG R00253.
- H(+) + 2-oxoglutarate + L-glutamine zwitterion + NADPH ⇌ NADP(+) + 2 L-glutamate in the intracellular. L-Glutamate:NADP+ oxidoreductase (transaminating) (EC 1.4.1.13), encoded by gltB or METD_RS18410 or METD_RS12555 or METD_RS20350 or METD_RS27225 or MetaCyc_GJA1_3978_MONOMER or MetaCyc_GJA1_3979_MONOMER. KEGG R00114.
- H(+) + NADH(2-) + 2-oxoglutarate + L-glutamine zwitterion ⇌ NAD(+) + 2 L-glutamate in the intracellular. L-glutamate:NAD+ oxidoreductase (transaminating) (EC 1.4.1.14), encoded by gltB or METD_RS18410 or METD_RS12555 or METD_RS20350 or METD_RS27225. KEGG R00093.
- H2O + NADP(+) + L-glutamate ⇌ H(+) + NH4(+) + 2-oxoglutarate + NADPH in the intracellular. L-Glutamate:NADP+ oxidoreductase (deaminating) (EC 1.4.1.13, 1.4.1.2, 1.4.1.3, 1.4.1.4), encoded by METD_RS20350 or METD_RS12555 or gltB or METD_RS18410 or MetaCyc_GJA1_4402_MONOMER or MetaCyc_GJA1_3978_MONOMER or MetaCyc_GJA1_3979_MONOMER. KEGG R00248.
- H2O + NAD(+) + L-glutamate ⇌ H(+) + NADH(2-) + NH4(+) + 2-oxoglutarate in the intracellular. L-glutamate:NAD+ oxidoreductase (deaminating) (EC 1.4.1.2, 1.4.1.3, 1.4.1.4), encoded by METD_RS20350 or METD_RS12555 or gltB or METD_RS18410. KEGG R00243.
- 5 H(+) + 3 NADH(2-) + nitrite ⇌ NH4(+) + 2 H2O + 3 NAD(+) in the intracellular. NIRBD-RXN.c (EC 1.6.6.-, 1.7.1.4), encoded by METD_RS25315 or METD_RS25310. KEGG R00787.
- H(+) + NADH(2-) + nitrate ⇌ nitrite + H2O + NAD(+) in the intracellular. nitrite:NAD+ oxidoreductase (EC 1.17.3.2, 1.7.1.1, 1.7.1.2), encoded by METD_RS18185. KEGG R00794.
- nitrite + H2O + an oxidized electron acceptor ⇌ nitrate + AH2 in the intracellular. nitrite:acceptor oxidoreductase (EC 1.7.99.4), encoded by METD_RS18185 or MetaCyc_GJA1_2628_MONOMER or MetaCyc_GJA1_3932_MONOMER. KEGG R00798.
- nitrite + 2 oxidized ferredoxin + H2O ⇌ 2 reduced ferredoxin + nitrate in the intracellular. nitrite:ferredoxin oxidoreductase (EC 1.7.7.2), encoded by METD_RS18185. KEGG R00791.
- 7 H(+) + nitrite + 6 reduced ferredoxin ⇌ NH4(+) + 6 oxidized ferredoxin + 2 H2O in the intracellular. Ammonia:ferredoxin oxidoreductase (EC 1.7.7.1), encoded by METD_RS25310 or METD_RS25315 or MetaCyc_GJA1_5438_MONOMER. KEGG R00790.
- formamide + H2O ⇌ NH4(+) + formate in the intracellular. Formamide amidohydrolase (EC 3.5.1.49), encoded by METD_RS10505 or fmdA or MetaCyc_GJA1_2326_MONOMER or MetaCyc_GJA1_4097_MONOMER. KEGG R00524.
- 5 H(+) + nitrite + 3 NADPH ⇌ NH4(+) + 2 H2O + 3 NADP(+) in the intracellular. Nitrite reductase (NAD(P)H) (EC 1.7.1.4), encoded by METD_RS25315 or METD_RS25310. KEGG R00789.
- H(+) + nitrate + NADPH ⇌ nitrite + H2O + NADP(+) in the intracellular. nitrite:NADP+ oxidoreductase (EC 1.7.1.1, 1.7.1.2, 1.7.1.3), encoded by METD_RS18185. KEGG R00796.
- H(+) + nitrite + H2O + flavin mononucleotide + acetaldehyde ⇌ FMNH2 + nitroethane + dioxygen in the intracellular. ethylnitronate:oxygen 2-oxidoreductase (nitrite-forming) (EC 1.13.12.16), encoded by METD_RS26575. KEGG R00025.
- 6 H(+) + nitrite + 6 ferrocytochrome c ⇌ NH4(+) + 2 H2O + 6 ferricytochrome c in the intracellular. ammonia:ferricytochrome-c oxidoreductase (EC 1.7.2.2), encoded by METD_RS25310 or METD_RS25315. KEGG R05712.
- 2 H2O + a nitrile ⇌ NH4(+) + fatty acid anion in the intracellular. Nitrile aminohydrolase (EC 3.5.5.1, 3.5.5.2, 3.5.5.5, 3.5.5.7), encoded by METD_RS11775 or MetaCyc_GJA1_1685_MONOMER or MetaCyc_GJA1_2603_MONOMER. KEGG R00540.
- 2 H(+) + carbamate ⇌ CO(2) + NH4(+) in the intracellular. carbamate hydro-lyase (EC 3.5.1.110, 4.2.1.104), encoded by MetaCyc_GJA1_3463_MONOMER. KEGG R07316.
- H(+) + bicarbonate ⇌ CO(2) + H2O in the intracellular. carbonate hydro-lyase (carbon-dioxide-forming) (EC 1.6.5.4, 4.2.1.1), encoded by METD_RS09590 or METD_RS16185 or MetaCyc_GJA1_2138_MONOMER or MetaCyc_GJA1_3521_MONOMER. KEGG R00132, R10092.
- H(+) + CO(2) + carbamate ⇌ H(+) + isocyanic acid + bicarbonate in the intracellular. Cyanate C-N-lyase (EC 4.2.1.104), encoded by cynS or MetaCyc_GJA1_3463_MONOMER. KEGG R03546.